Starch and sucrose metabolism in Staphylococcus epidermidis M23864W2grey
Subsystem of AGORA2 Staphylococcus epidermidis M23864W2grey, a genome-scale metabolic model of Staphylococcus epidermidis M23864W2grey, version 2.01. It holds 12 reactions and 5 genes.

1. Maltodextrin glucosidase (dextrin) (DEXTRINASE), EC 3.2.1.20
   Dextrin + 5 H2O → 6 D-glucose  (cytosol)
   Genes: EQW00_RS06725

2. Sucrose:sucrose 1F-beta-D-fructosyltransferase (S1FBFRCTSLT)
   2 Sucrose ⇌ 1F-beta-D-Fructosylsucrose + D-glucose  (cytosol)
   Genes: HMPREF0794_RS00975 or EQW00_RS04735

3. beta-fructofuranosidase (FFSD), EC 3.2.1.26
   H2O + Sucrose 6-phosphate → D-Fructose + D-Glucose 6-phosphate  (cytosol)

4. 3 phospho D glyceroyl phosphate alpha D glucose 1 phosphate 6 phosphotransferase (G16BPS)
   3-Phospho-D-glyceroyl phosphate + D-Glucose 1-phosphate ⇌ 3-Phospho-D-glycerate + Alpha-D-Glucose 1,6-bisphosphate  (cytosol)
   Genes: HMPREF0794_RS10645

5. Isomaltose 6-alpha-D-glucanohydrolase (ISOMALT), EC 3.2.1.10
   H2O + Isomaltose, Brachiose → 2 D-glucose  (cytosol)
   Genes: EQW00_RS06725

6. maltose-6-phosphate hydrolase (MALT6PH), EC 3.2.1.122
   H2O + Maltose 6-phosphate → D-Glucose 6-phosphate + D-glucose  (cytosol)

7. Maltodextrin glucosidase (maltoheptaose) (MLTG5), EC 3.2.1.1
   H2O + maltoheptaose → D-glucose + Maltohexaose  (cytosol)
   Genes: EQW00_RS06725

8. Maltodextrin glucosidase (maltohexaose) (MLTG4), EC 3.2.1.1
   H2O + Maltohexaose → D-glucose + maltopentaose  (cytosol)
   Genes: EQW00_RS06725

9. Maltodextrin glucosidase (maltopentaose) (MLTG3), EC 3.2.1.1
   H2O + maltopentaose → D-glucose + Maltotetraose  (cytosol)
   Genes: EQW00_RS06725

10. Maltodextrin glucosidase (maltotetraose) (MLTG2), EC 3.2.1.1
   H2O + Maltotetraose → D-glucose + maltotriose  (cytosol)
   Genes: EQW00_RS06725

11. Maltodextrin Glucosidase (Maltotriose) (MLTG1), EC 3.2.1.20
   H2O + maltotriose → D-glucose + Maltose  (cytosol)
   Genes: EQW00_RS06725

12. Alpha-Glucosidase (MALT), EC 3.2.1.20
   H2O + Maltose → 2 D-glucose  (cytosol)
   Genes: EQW00_RS06725 or HMPREF0794_RS09785